One subsystem of Model Exported from COBRA Toolbox (emilpaulitz/PCM), a genome-scale metabolic model of Arabidopsis thaliana: 3 reactions and 12 genes.

reaction | equation | compartment | EC | gene rule | PMID
succinate-semialdehyde:NAD+ oxidoreductase | H2O, water + NAD+ + Succinate semialdehyde => NADH + H+, proton + Succinate | chloroplast | 1.2.1.16, 1.2.1.24 | Potri.016G102000 or Potri.010G174000 or Potri.008G081900 | -
4-aminobutanoate:2-oxoglutarate aminotransferase | alpha-Ketoglutarate, 2-Oxoglutarate + H+, proton + 4-Aminobutanoate <=> Glutamate + Succinate semialdehyde | chloroplast | 2.6.1.19 | Potri.016G018500 or Potri.006G020900 | -
L-glutamate 1-carboxy-lyase (4-aminobutanoate-forming) | Glutamate + H+, proton => CO2, carbon dioxide + 4-Aminobutanoate | chloroplast | 4.1.1.15 | Potri.T059300 or Potri.010G100500 or Potri.T059200 or Potri.008G141100 or Potri.004G075300 or Potri.004G075200 or Potri.012G039000 | -

Subsystem: MetaCyc:L-glutamate degradation IV